Glycolysis / Gluconeogenesis in Salmonella enterica subsp enterica serovar Typhimurium str LT2
Subsystem of EMBL GEMs Salmonella enterica subsp enterica serovar Typhimurium str LT2, a genome-scale metabolic model of Salmonella enterica subsp enterica serovar Typhimurium str LT2. It holds 24 reactions and 39 genes.
The model file names no subsystems; reactions are grouped by the subsystem or pathway that their identifiers have in BiGG, VMH, KEGG or MetaCyc, so a group may be only a fragment of its pathway.

1. Alcohol dehydrogenase (ethanol, NADP), EC 1.1.1.1, 1.1.1.184, 1.1.1.2
   Ethanol + Nicotinamide adenine dinucleotide phosphate ⇌ Acetaldehyde + H+ + Nicotinamide adenine dinucleotide phosphate - reduced  (cytosol)
   Genes: NP_459607.1 or NP_463346.1

2. Enolase, EC 4.2.1.11
   D-Glycerate 2-phosphate ⇌ H2O + Phosphoenolpyruvate  (cytosol)
   Genes: NP_461873.1

3. Pyruvate kinase, EC 2.7.1.40
   ADP + H+ + Phosphoenolpyruvate → ATP + Pyruvate  (cytosol)
   Genes: NP_460167.1 or NP_460343.1 or NP_460845.1

4. Pyruvate dehydrogenase, EC 2.3.1.12
   Coenzyme A + Nicotinamide adenine dinucleotide + Pyruvate → Acetyl-CoA + CO2 + Nicotinamide adenine dinucleotide - reduced  (cytosol)
   Genes: NP_459157.1 and NP_459158.2 and NP_459159.1

5. Phosphoenolpyruvate synthase, EC 2.7.9.2
   ATP + H2O + Pyruvate → AMP + 2 H+ + Phosphoenolpyruvate + Phosphate  (cytosol)
   Genes: NP_460315.1

6. Glucose-1-phosphatase, EC 3.1.3.10
   D-Glucose 1-phosphate + H2O → D-Glucose + Phosphate  (periplasm)
   Genes: NP_460090.1

7. Phosphoglycerate mutase, EC 5.4.2.12
   D-Glycerate 2-phosphate ⇌ 3-Phospho-D-glycerate  (cytosol)
   Genes: NP_459751.1 or NP_461510.1 or NP_462604.1 or NP_463441.1

8. Phosphoglycerate kinase, EC 2.7.2.3
   3-Phospho-D-glycerate + ATP ⇌ 3-Phospho-D-glyceroyl phosphate + ADP  (cytosol)
   Genes: NP_461985.1

9. Glyceraldehyde-3-phosphate dehydrogenase, EC 1.2.1.59
   Glyceraldehyde 3-phosphate + Nicotinamide adenine dinucleotide + Phosphate ⇌ 3-Phospho-D-glyceroyl phosphate + H+ + Nicotinamide adenine dinucleotide - reduced  (cytosol)
   Genes: NP_460256.1

10. Fructose 6-phosphate aldolase, EC 4.1.2
   D-Fructose 6-phosphate ⇌ Dihydroxyacetone + Glyceraldehyde 3-phosphate  (cytosol)
   Genes: NP_462990.1

11. Fructose-bisphosphate aldolase, EC 4.1.2.13
   D-Fructose 1,6-bisphosphate ⇌ Dihydroxyacetone phosphate + Glyceraldehyde 3-phosphate  (cytosol)
   Genes: NP_461085.1 or NP_461984.1 or NP_462959.1

12. Triose-phosphate isomerase, EC 5.3.1.1
   Dihydroxyacetone phosphate ⇌ Glyceraldehyde 3-phosphate  (cytosol)
   Genes: NP_462962.1

13. Fructose-bisphosphatase, EC 3.1.3.11
   D-Fructose 1,6-bisphosphate + H2O → D-Fructose 6-phosphate + Phosphate  (cytosol)
   Genes: NP_462966.1 or NP_463276.1

14. Phosphofructokinase, EC 2.7.1.11
   ATP + D-Fructose 6-phosphate → ADP + D-Fructose 1,6-bisphosphate + H+  (cytosol)
   Genes: NP_460292.1 or NP_462943.1

15. Glucose-6-phosphate isomerase, EC 5.3.1.9
   D-Glucose 6-phosphate ⇌ D-Fructose 6-phosphate  (cytosol)
   Genes: NP_461684.1 or NP_463086.1

16. Glucose-1-phosphatase, EC 3.1.3.10
   D-Glucose 1-phosphate + H2O → D-Glucose + Phosphate  (cytosol)
   Genes: NP_460090.1

17. Hexokinase (D-glucose:ATP), EC 2.7.1.2
   ATP + D-Glucose → ADP + D-Glucose 6-phosphate + H+  (cytosol)
   Genes: NP_459667.1 or NP_460448.1 or NP_461344.1

18. Glucose-6-phosphate phosphatase, EC 3.1.3.9
   D-Glucose 6-phosphate + H2O → D-Glucose + Phosphate  (cytosol)
   Genes: NP_459819.1

19. 1,4-alpha-glucan branching enzyme (glycogen -> bglycogen), EC 2.4.1.18
   Glycogen → Branching glycogen  (cytosol)
   Genes: NP_462439.1

20. Glycogen phosphorylase, EC 2.4.1.1
   Branching glycogen + Phosphate → D-Glucose 1-phosphate  (cytosol)
   Genes: NP_462417.1 or NP_462435.1

21. Glucose-1-phosphate adenylyltransferase, EC 2.7.7.27
   ATP + D-Glucose 1-phosphate + H+ → ADPglucose + Diphosphate  (cytosol)
   Genes: NP_462437.1

22. Glycogen synthase (ADPGlc), EC 2.4.1.21
   ADPglucose → ADP + Glycogen + H+  (cytosol)
   Genes: NP_462436.1

23. Glycogen phosphorylase
   Glycogen + Phosphate → D-Glucose 1-phosphate  (cytosol)
   Genes: NP_462417.1 or NP_462435.1

24. Glycogen debranching enzyme (bglycogen -> glycogen), EC 2.4.1.18
   Branching glycogen → Glycogen  (cytosol)
   Genes: NP_460517.1 or NP_462438.1